Sulfur metabolism in Pseudomonas fragi F1794
Subsystem of AGORA2 Pseudomonas fragi F1794, a genome-scale metabolic model of Pseudomonas fragi F1794, version 2.01. It holds 7 reactions and 13 genes.
Reactions are grouped by the subsystem they have in other AGORA2 strains.

1. Sulfate adenyltransferase (SADT2), EC 2.7.7.4
   ATP + GTP + H2O + sulfate -> 5-adenylyl sulfate(2-) + GDP + phosphate + Diphosphate  (cytoplasm)
   Genes: CJU80_RS06770 and CJU80_RS06775

2. sulfite reductase (NADPH2) (SULR), EC 1.8.2.2
   3 H2O + Hydrogen sulfide + 3 NADP+ <-> 5 H+ + 3 NADPH + Sulfite  (cytoplasm)
   Genes: unknown gene and CJU80_RS04695

3. Thiosulfate Sulfurtransferase (THSFST), EC 2.8.1.1
   hydrogen cyanide + thiosulfate(2-) <-> H+ + Sulfite + thiocyanate  (cytoplasm)
   Genes: CJU80_RS20765

4. Taurine dioxygenase (TAUDO), EC 1.14.11.17
   2-Oxoglutarate + O2 + Taurine -> Aminoacetaldehyde + CO2 + H+ + Sulfite + Succinate  (cytoplasm)
   Genes: CJU80_RS12180 or CJU80_RS04525 or CJU80_RS03440 or CJU80_RS09890

5. FMN-dependent monooxygenase taurine (TFMO2)
   Reduced FMN + O2 + Taurine -> Aminoacetaldehyde + FMN + H2O + H+ + Sulfite  (cytoplasm)
   Genes: CJU80_RS03480

6. AMP,sulfite:thioredoxin-disulfide oxidoreductase(adenosine-5-phosphosulfate-forming) (PAAMOR), EC 1.8.4.10
   H2O + Phosphoadenosine phosphosulfate + Reduced thioredoxin -> AMP + 2 H+ + phosphate + Sulfite + Oxidized thioredoxin  (cytoplasm)
   Genes: CJU80_RS21995 and CJU80_RS21995

7. Thioredoxin reductase (EC 1.8.1.9) (TRDRr)
   H+ + NADPH + Oxidized thioredoxin <-> NADP+ + Reduced thioredoxin  (cytoplasm)
   Genes: CJU80_RS06730 or CJU80_RS05570 or CJU80_RS14360